formaldehyde oxidation I in Stanieria cyanosphaera
Subsystem of Stanieria-Cyanosphaera (paromita98/RECONSTRUCTION-OF-GENOME-SCALE-METABOLIC-MODEL), a genome-scale metabolic model of Stanieria cyanosphaera. It holds 8 reactions and 2 genes.

reaction | equation | compartment | EC | gene rule | PMID
D-glucose-6-phosphate aldose-ketose-isomerase | D-glucose-6-phosphate <=> D-fructose-6-phosphate | cytosol | 5.3.1.9 | NC_019748_1_2183164_2184684 | -
beta-D-Glucose 6-phosphate ketol-isomerase | beta-D-Glucose 6-phosphate <=> D-fructose-6-phosphate | cytosol | 5.3.1.9 | NC_019748_1_2183164_2184684 | -
D-glucose-6-phosphate:NADP+ 1-oxidoreductase | NADP + D-glucose-6-phosphate <=> H+ + NADPH + 6-phospho-D-glucono-1-5-lactone | cytosol | 1.1.1.49 | NC_019748_1_3429457_3427973 | -
6-Phospho-D-glucono-1,5-lactone lactonohydrolase | H2O + 6-phospho-D-glucono-1-5-lactone => H+ + 6-Phospho-D-gluconate | cytosol | 3.1.1.31 | - | -
beta-D-Glucose-6-phosphate:NADP+ 1-oxoreductase | NADP + beta-D-Glucose 6-phosphate <=> H+ + NADPH + 6-phospho-D-glucono-1-5-lactone | cytosol | 1.1.1.49 | NC_019748_1_3429457_3427973 | -
D-glucose-6-phosphate:NADP+ 1-oxidoreductase | NADP + 6-O-phosphonato-alpha-D-glucopyranose <=> H+ + NADPH + 6-phospho-D-glucono-1-5-lactone | cytosol | 1.1.1.49 | NC_019748_1_3429457_3427973 | -
alpha-D-Glucose 6-phosphate ketol-isomerase | D-glucose-6-phosphate <=> beta-D-Glucose 6-phosphate | cytosol | 5.3.1.9 | NC_019748_1_2183164_2184684 | -
alpha-D-Glucose 6-phosphate ketol-isomerase | 6-O-phosphonato-alpha-D-glucopyranose <=> 6-O-phosphonato-beta-D-fructofuranose | cytosol | 5.3.1.9 | NC_019748_1_2183164_2184684 | -

Genes: NC_019748_1_2183164_2184684, NC_019748_1_3429457_3427973